One subsystem of L_acidophilus_La_14 (BioSystemsUM/lab_models), a genome-scale metabolic model of an organism or community that the file does not name: 4 reactions and 4 genes.
The model file names no subsystems; reactions are grouped by the subsystem or pathway that their identifiers have in BiGG, VMH, KEGG or MetaCyc, so a group may be only a fragment of its pathway.

1. Diaminopimelate epimerase, EC 5.1.1.7
   LL-2,6-Diaminoheptanedioate <-> Meso-2,6-Diaminoheptanedioate  (cytoplasm)
   Genes: LA14_0873

2. Diaminopimelate decarboxylase, EC 4.1.1.20
   Meso-2,6-Diaminoheptanedioate + H+ -> CO2 + L-Lysine  (cytoplasm)
   Genes: LA14_0875

3. Homoserine dehydrogenase (NADPH), EC 1.1.1.3
   L-Aspartate 4-semialdehyde + H+ + Nicotinamide adenine dinucleotide phosphate - reduced -> L-Homoserine + Nicotinamide adenine dinucleotide phosphate  (cytoplasm)
   Genes: LA14_1219

4. Homoserine kinase, EC 2.7.1.39
   ATP + L-Homoserine -> ADP + H+ + O-Phospho-L-homoserine  (cytoplasm)
   Genes: LA14_1218

Genes: LA14_0873, LA14_1219, LA14_0875, LA14_1218

Subsystem: Threonine and Lysine Metabolism